Cardiolipin Biosynthesis CL(20:5(5Z,8Z,11Z,14Z,17Z)/18:4(6Z,9Z,12Z,15Z)/22:6(4Z,7Z,10Z,13Z,16Z,19Z)/20:4(5Z,8Z,11Z,14Z)) (SMP0327012, PW332700)

Organism: Mus musculus
Category: Metabolite Pathway / Metabolic
Propagated by homology from PW246384

Summary:
Cardiolipin (CL) is an important component of the inner mitochondrial membrane where it constitutes about 20% of the total lipid composition. It is essential for the optimal function of numerous enzymes that are involved in mitochondrial energy metabolism (Wikipedia). Cardiolipin biosynthesis occurs mainly in the mitochondria, but there also exists an alternative synthesis route for CDP-diacylglycerol that takes place in the endoplasmic reticulum. This second route may supplement this pathway. All membrane-localized enzymes are coloured dark green in the image. First, dihydroxyacetone phosphate (or glycerone phosphate) from glycolysis is used by the cytosolic enzyme glycerol-3-phosphate dehydrogenase [NAD(+)] to synthesize sn-glycerol 3-phosphate. Second, the mitochondrial outer membrane enzyme glycerol-3-phosphate acyltransferase esterifies an acyl-group to the sn-1 position of sn-glycerol 3-phosphate to form 1-acyl-sn-glycerol 3-phosphate (lysophosphatidic acid or LPA). Third, the enzyme 1-acyl-sn-glycerol-3-phosphate acyltransferase converts LPA into phosphatidic acid (PA or 1,2-diacyl-sn-glycerol 3-phosphate) by esterifying an acyl-group to the sn-2 position of the glycerol backbone. PA is then transferred to the inner mitochondrial membrane to continue cardiolipin synthesis. Fourth, magnesium-dependent phosphatidate cytidylyltransferase catalyzes the conversion of PA into CDP-diacylglycerol. Fifth, CDP-diacylglycerol--glycerol-3-phosphate 3-phosphatidyltransferase synthesizes phosphatidylglycerophosphate (PGP). Sixth, phosphatidylglycerophosphatase and protein-tyrosine phosphatase dephosphorylates PGP to form phosphatidylglycerol (PG). Last, cardiolipin synthase catalyzes the synthesis of cardiolipin by transferring a phosphatidyl group from a second CDP-diacylglycerol to PG. It requires a divalent metal cation cofactor.

Proteins:
Glycerol-3-phosphate dehydrogenase [NAD(+)], cytoplasmic (Gpd1, P13707); Glycerol-3-phosphate dehydrogenase [NAD(+)], cytoplasmic (Gpd1, Q5DTS5); 1-Acyl-sn-glycerol-3-phosphate acyltransferase epsilon (Agpat5, Q9D1E8); 1-acyl-sn-glycerol-3-phosphate acyltransferase epsilon (Agpat5, Q8CGN6); Phosphatidate cytidylyltransferase 2 (Cds2, Q99L43); Phosphatidate cytidylyltransferase 2 (Cds2, Q6NSU1); CDP-diacylglycerol--glycerol-3-phosphate 3-phosphatidyltransferase, mitochondrial (Pgs1, Q8BHF7); CDP-diacylglycerol--glycerol-3-phosphate 3-phosphatidyltransferase, mitochondrial (Pgs1, Q8R4R7); Phosphatidylglycerophosphatase and protein-tyrosine phosphatase 1 (Ptpmt1, Q66GT5); Phosphatidylglycerophosphatase and protein-tyrosine phosphatase 1 (Ptpmt1, Q9D622); Glycerol-3-phosphate acyltransferase; Cardiolipin synthase

Genes in the diagram:
Gpam, Crls1

Metabolites:
CDP-DG(22:6(4Z,7Z,10Z,13Z,16Z,19Z)/20:4(5Z,8Z,11Z,14Z)); Coenzyme A; Cytidine monophosphate; Cytidine triphosphate; Dihydroxyacetone phosphate; Eicosapentaenoyl-CoA; Glycerol 3-phosphate; Hydrogen Ion; LysoPA(20:5(5Z,8Z,11Z,14Z,17Z)/0:0); NAD; NADH; PA(20:5(5Z,8Z,11Z,14Z,17Z)/18:4(6Z,9Z,12Z,15Z)); PG(16:0/16:0); Phosphate; Pyrophosphate; Stearidonoyl-CoA; Water

Reactions among these elements:
1. Dihydroxyacetone phosphate + NADH => Glycerol 3-phosphate + NAD; enzyme: Glycerol-3-phosphate dehydrogenase [NAD(+)], cytoplasmic (Gpd1)
2. Eicosapentaenoyl-CoA + Glycerol 3-phosphate => Coenzyme A + LysoPA(20:5(5Z,8Z,11Z,14Z,17Z)/0:0); enzyme: Glycerol-3-phosphate acyltransferase (Gpam)

References:
PMID 3027100, PMID 3755721, PMID 3015943, PMID 1721057, PMID 16682971, PMID 16141072